One subsystem of 469618.10 (emmamglass/PATHGENN), a genome-scale metabolic model of Fusobacterium varium ATCC 27725: 8 reactions and 10 genes.
The model file names no subsystems; reactions are grouped by the subsystem or pathway that their identifiers have in BiGG, VMH, KEGG or MetaCyc, so a group may be only a fragment of its pathway.
The model names genes by KEGG entries, such as fva:FV113G1_02210. These are probably homologs, not this organism's own genes.

- D-Altronate → H2O + 2-keto-3-deoxygluconate in the cytosol. D-Altronate Hydro-Lyase (2-Dehydro-3-Deoxy-D-Gluconate-Forming) (EC 4.2.1.7), encoded by fva:FV113G1_02210 or ful:C4N20_05185.
- NAD + 2-keto-3-deoxygluconate ⇌ 2,5-Diketo-3-deoxy-D-gluconate + NADH + H+ in the cytosol. 2-Dehydro-3-deoxy-D-gluconate:NAD+ 5-oxidoreductase (EC 1.1.1.125, 1.1.1.127), encoded by fva:FV113G1_28540.
- 5-Dehydro-4-deoxy-D-glucuronate ⇌ 2,5-Diketo-3-deoxy-D-gluconate in the cytosol. 5-Dehydro-4-deoxy-D-glucuronate ketol-isomerase (EC 5.3.1.17), encoded by fva:FV113G1_28550.
- L-ribulose-5-phosphate ⇌ L-Xylulose 5-phosphate in the cytosol. Ribulose Phosphate 3 Epimerase (EC 5.-.-.-, 5.1.3.1, 5.1.3.22), encoded by sia:M1425_2327 or anr:Ana3638_06840.
- 2-Dehydro-3-deoxy-D-xylonate ⇌ Glycolaldehyde + Pyruvate in the cytosol. 2-Dehydro-3-Deoxy-D-Pentonate Glycolaldehyde-Lyase (Pyruvate-Forming) (EC 4.1.2.28), encoded by lrs:PX52LOC_00995.
- NAD + D-Altronate ⇌ D-Tagaturonate + NADH + H+ in the cytosol. D-Altronate:NAD+ 3-oxidoreductase (EC 1.1.1.58), encoded by sbu:SpiBuddy_3010.
- UTP + Glucose-1-phosphate ⇌ PPi + UDP-glucose in the cytosol. GALU (EC 2.7.7.9), encoded by fva:FV113G1_24450.
- L-Lyxulose + ATP ⇌ L-Xylulose 1-phosphate + ADP + H+ in the cytosol. Atp:L-Xylulose 1-Phosphotransferase (EC 2.7.1.5), encoded by lua:D4A81_01685.

Subsystem: Pentose and glucuronate interconversions